Lactobacillus acidophilus CFH (Tjmoutinho/Lactobacillus): Ubiquinone and other terpenoid-quinone biosynthesis
Organism: Lactobacillus acidophilus CFH
7 reactions and 2 genes.
The model file names no subsystems; reactions are grouped by the subsystem or pathway that their identifiers have in BiGG, VMH, KEGG or MetaCyc, so a group may be only a fragment of its pathway.

reaction | equation | compartment | EC | gene rule | PMID
rxn00527_c: L-Tyrosine:2-oxoglutarate aminotransferase | 2-Oxoglutarate + L-Tyrosine <=> L-Glutamate + p-hydroxyphenylpyruvate | cytosol | 2.6.1.1, 2.6.1.5, 2.6.1.57 | 1421011_._3_._peg_._553 or 1421011_._3_._peg_._554 | -
rxn03395_c: S-adenosyl-L-methionine:3-(all-trans-octaprenyl)benzene-1,2-diol 2-O-methyltransferase | S-Adenosyl-L-methionine + 2-Octaprenyl-6-hydroxyphenol => S-Adenosyl-homocysteine + H+ + 2-Octaprenyl-6-methoxyphenol | cytosol | 2.1.1.222 | - | -
rxn03893_c: all-trans-octaprenyl-diphosphate:4-hydroxybenzoate 3-octaprenyltransferase | 4-Hydroxybenzoate + Farnesylfarnesylgeraniol => PPi + H+ + 3-Octaprenyl-4-hydroxybenzoate | cytosol | 2.5.1.-, 2.5.1.39 | - | -
rxn03393_c: 3-octaprenyl-4-hydroxybenzoate carboxy-lyase | H+ + 3-Octaprenyl-4-hydroxybenzoate => CO2 + 2-Octaprenylphenol | cytosol | 4.1.1.- | - | -
rxn03397_c | S-Adenosyl-L-methionine + 2-Octaprenyl-6-methoxy-1,4-benzoquinone => S-Adenosyl-homocysteine + H+ + 2-Octaprenyl-3-methyl-6-methoxy-1,4-benzoquinone | cytosol | 2.1.1.201 | - | -
rxn04139_c: 2-Octaprenyl-3-methyl-6-methoxy-1,4-benzoquinone ,NADPH2:oxygen oxidoreductase | NADPH + O2 + H+ + 2-Octaprenyl-3-methyl-6-methoxy-1,4-benzoquinone => H2O + NADP + 2-Octaprenyl-3-methyl-5-hydroxy-6-methoxy-1,4-benzoquinone | cytosol | 1.14.13.- | - | -
rxn11946_c: 3-demethylubiquinone-9 3-o-methyltransferase | S-Adenosyl-L-methionine + 2-Octaprenyl-3-methyl-5-hydroxy-6-methoxy-1,4-benzoquinone => S-Adenosyl-homocysteine + H+ + Ubiquinone-8 | cytosol | 2.1.1.64 | - | -

Genes: 1421011_._3_._peg_._553, 1421011_._3_._peg_._554